# Cardiolipin Biosynthesis CL(20:5(5Z,8Z,11Z,14Z,17Z)/14:0/16:0/20:5(5Z,8Z,11Z,14Z,17Z)) (SMP0307998)

Organism: Mus musculus
Category: Metabolite Pathway / Metabolic

## Summary
Cardiolipin (CL) is an important component of the inner mitochondrial membrane where it constitutes about 20% of the total lipid composition. It is essential for the optimal function of numerous enzymes that are involved in mitochondrial energy metabolism (Wikipedia). Cardiolipin biosynthesis occurs mainly in the mitochondria, but there also exists an alternative synthesis route for CDP-diacylglycerol that takes place in the endoplasmic reticulum. This second route may supplement this pathway. All membrane-localized enzymes are coloured dark green in the image. First, dihydroxyacetone phosphate (or glycerone phosphate) from glycolysis is used by the cytosolic enzyme glycerol-3-phosphate dehydrogenase [NAD(+)] to synthesize sn-glycerol 3-phosphate. Second, the mitochondrial outer membrane enzyme glycerol-3-phosphate acyltransferase esterifies an acyl-group to the sn-1 position of sn-glycerol 3-phosphate to form 1-acyl-sn-glycerol 3-phosphate (lysophosphatidic acid or LPA). Third, the enzyme 1-acyl-sn-glycerol-3-phosphate acyltransferase converts LPA into phosphatidic acid (PA or 1,2-diacyl-sn-glycerol 3-phosphate) by esterifying an acyl-group to the sn-2 position of the glycerol backbone. PA is then transferred to the inner mitochondrial membrane to continue cardiolipin synthesis. Fourth, magnesium-dependent phosphatidate cytidylyltransferase catalyzes the conversion of PA into CDP-diacylglycerol. Fifth, CDP-diacylglycerol--glycerol-3-phosphate 3-phosphatidyltransferase synthesizes phosphatidylglycerophosphate (PGP). Sixth, phosphatidylglycerophosphatase and protein-tyrosine phosphatase dephosphorylates PGP to form phosphatidylglycerol (PG). Last, cardiolipin synthase catalyzes the synthesis of cardiolipin by transferring a phosphatidyl group from a second CDP-diacylglycerol to PG. It requires a divalent metal cation cofactor.

## Proteins
Glycerol-3-phosphate dehydrogenase [NAD(+)], cytoplasmic (Gpd1, P13707); Glycerol-3-phosphate dehydrogenase [NAD(+)], cytoplasmic (Gpd1, Q5DTS5); 1-Acyl-sn-glycerol-3-phosphate acyltransferase epsilon (Agpat5, Q9D1E8); 1-acyl-sn-glycerol-3-phosphate acyltransferase epsilon (Agpat5, Q8CGN6); Phosphatidate cytidylyltransferase 2 (Cds2, Q99L43); Phosphatidate cytidylyltransferase 2 (Cds2, Q6NSU1); CDP-diacylglycerol--glycerol-3-phosphate 3-phosphatidyltransferase, mitochondrial (Pgs1, Q8BHF7); CDP-diacylglycerol--glycerol-3-phosphate 3-phosphatidyltransferase, mitochondrial (Pgs1, Q8R4R7); Phosphatidylglycerophosphatase and protein-tyrosine phosphatase 1 (Ptpmt1, Q66GT5); Phosphatidylglycerophosphatase and protein-tyrosine phosphatase 1 (Ptpmt1, Q9D622); Glycerol-3-phosphate acyltransferase; Cardiolipin synthase

## Genes in the diagram
Gpam, Crls1

## Metabolites
CDP-DG(16:0/20:5(5Z,8Z,11Z,14Z,17Z)); Coenzyme A; Cytidine monophosphate; Cytidine triphosphate; Dihydroxyacetone phosphate; Eicosapentaenoyl-CoA; Glycerol 3-phosphate; Hydrogen Ion; LysoPA(20:5(5Z,8Z,11Z,14Z,17Z)/0:0); NAD; NADH; PA(20:5(5Z,8Z,11Z,14Z,17Z)/14:0); PG(16:0/16:0); Phosphate; Pyrophosphate; Tetradecanoyl-CoA ; Water

## Reactions among these elements
1. Dihydroxyacetone phosphate + NADH => Glycerol 3-phosphate + NAD; enzyme: Glycerol-3-phosphate dehydrogenase [NAD(+)], cytoplasmic (Gpd1)
2. Eicosapentaenoyl-CoA + Glycerol 3-phosphate => Coenzyme A + LysoPA(20:5(5Z,8Z,11Z,14Z,17Z)/0:0); enzyme: Glycerol-3-phosphate acyltransferase (Gpam)

## References
PMID 3027100, PMID 3755721, PMID 3015943, PMID 1721057, PMID 16682971, PMID 16141072